Pathway: Metabolic pathways - Agrobacterium leguminum (part 5 of 9)
KEGG pathway aleg01100
Organism: Agrobacterium leguminum (Prokaryotes > Bacteria > Alphaproteobacteria > Agrobacterium)
Genes are placed on KEGG's reference pathway by orthology. The organism may not use every step.

[De novo pyrimidine biosynthesis, glutamine (+ PRPP) => UMP (module M00051, partly present)]
(3) N-Carbamoyl-L-aspartate <=> (S)-Dihydroorotate. (S)-Dihydroorotate + H2O <=> N-Carbamoyl-L-aspartate (R01993, EC 3.5.2.3). Catalysed by dihydroorotase: pyrC (CFBP4996_00370), CFBP4996_04895, CFBP4996_15825.
(4) (S)-Dihydroorotate <=> Orotate. (S)-Dihydroorotate + Quinone <=> Orotate + Hydroquinone (R01868, EC 1.3.5.2). Catalysed by dihydroorotate dehydrogenase: CFBP4996_00595.
(5) Orotate + 5-Phospho-alpha-D-ribose 1-diphosphate <=> Orotidine 5'-phosphate. Orotidine 5'-phosphate + Diphosphate <=> Orotate + 5-Phospho-alpha-D-ribose 1-diphosphate (R01870, EC 2.4.2.10). Catalysed by orotate phosphoribosyltransferase: CFBP4996_00375.
(6) Orotidine 5'-phosphate <=> UMP. Orotidine 5'-phosphate <=> UMP + CO2 (R00965, EC 4.1.1.23). Catalysed by orotidine-5'-phosphate decarboxylase: pyrF (CFBP4996_14410).

[Xylene degradation, xylene => methylbenzoate (module M00537, partly present)]
(1) p-Xylene <=> 4-Methylbenzyl alcohol. Reaction R05288. No gene is listed for this step.
(2) 4-Methylbenzyl alcohol <=> p-Tolualdehyde. 4-Methylbenzyl alcohol + NAD+ <=> p-Tolualdehyde + NADH + H+ (R05282, EC 1.1.1.90). Catalysed by aryl-alcohol dehydrogenase: CFBP4996_28875.
(3) p-Tolualdehyde <=> Toluate. p-Tolualdehyde + NADP+ + H2O <=> Toluate + NADPH + H+ (R05289, EC 1.2.1.28). Catalysed by benzaldehyde dehydrogenase (NAD): CFBP4996_28870.
(4) New starting compound: o-Xylene <=> 2-Methylbenzyl alcohol. Reaction R05442. No gene is listed for this step.
(5) 2-Methylbenzyl alcohol <=> 2-Methylbenzaldehyde. 2-Methylbenzyl alcohol + NAD+ <=> 2-Methylbenzaldehyde + NADH + H+ (R05348, EC 1.1.1.90). Catalysed by aryl-alcohol dehydrogenase: CFBP4996_28875.
(6) 2-Methylbenzaldehyde <=> o-Toluate. 2-Methylbenzaldehyde + NADP+ + H2O <=> o-Toluate + NADPH + H+ (R05663, EC 1.2.1.28). Catalysed by benzaldehyde dehydrogenase (NAD): CFBP4996_28870.
(7) New starting compound: m-Xylene <=> 3-Methylbenzyl alcohol. Reaction R05443. No gene is listed for this step.
(8) 3-Methylbenzyl alcohol <=> 3-Methylbenzaldehyde. 3-Methylbenzyl alcohol + NAD+ <=> 3-Methylbenzaldehyde + NADH + H+ (R05347, EC 1.1.1.90). Catalysed by aryl-alcohol dehydrogenase: CFBP4996_28875.
(9) 3-Methylbenzaldehyde <=> m-Methylbenzoate. 3-Methylbenzaldehyde + NADP+ + H2O <=> m-Methylbenzoate + NADPH + H+ (R05664, EC 1.2.1.28). Catalysed by benzaldehyde dehydrogenase (NAD): CFBP4996_28870.

[Staphyloferrin B biosynthesis, L-serine => staphyloferrin B (module M00875, partly present)]
(1) L-Serine <=> O-Phospho-L-serine. Reaction R12344. No gene is listed for this step.
(2) O-Phospho-L-serine <=> N-[(2S)-2-Amino-2-carboxyethyl]-L-glutamate. O-Phospho-L-serine + L-Glutamate <=> N-[(2S)-2-Amino-2-carboxyethyl]-L-glutamate + Orthophosphate (R11705, EC 2.5.1.140). Catalysed by N-(2-amino-2-carboxyethyl)-L-glutamate synthase: sbnA (CFBP4996_27380).
(3) N-[(2S)-2-Amino-2-carboxyethyl]-L-glutamate <=> L-2,3-Diaminopropanoate. N-[(2S)-2-Amino-2-carboxyethyl]-L-glutamate + NAD+ + H2O <=> 2-Oxoglutarate + L-2,3-Diaminopropanoate + NADH + H+ (R11655, EC 1.5.1.51). Catalysed by N-[(2S)-2-amino-2-carboxyethyl]-L-glutamate dehydrogenase: sbnB (CFBP4996_27385).
(4) L-2,3-Diaminopropanoate + Citrate <=> 2-[(L-Alanin-3-ylcarbamoyl)methyl]-2-hydroxybutanedioate. ATP + L-2,3-Diaminopropanoate + Citrate <=> AMP + Diphosphate + 2-[(L-Alanin-3-ylcarbamoyl)methyl]-2-hydroxybutanedioate (R12308, EC 6.3.2.54). Catalysed by L-2,3-diaminopropanoate---citrate ligase: CFBP4996_27400.
(5) 2-[(L-Alanin-3-ylcarbamoyl)methyl]-2-hydroxybutanedioate <=> 2-[(2-Aminoethylcarbamoyl)methyl]-2-hydroxybutanedioate. 2-[(L-Alanin-3-ylcarbamoyl)methyl]-2-hydroxybutanedioate <=> 2-[(2-Aminoethylcarbamoyl)methyl]-2-hydroxybutanedioate + CO2 (R12309, EC 4.1.1.117). Catalysed by 2-[(L-alanin-3-ylcarbamoyl)methyl]-2-hydroxybutanedioate decarboxylase: CFBP4996_27415.
(6) 2-[(2-Aminoethylcarbamoyl)methyl]-2-hydroxybutanedioate <=> 2-[(L-Alanin-3-ylcarbamoyl)methyl]-3-(2-aminoethylcarbamoyl)-2-hydroxypropanoate. ATP + 2-[(2-Aminoethylcarbamoyl)methyl]-2-hydroxybutanedioate + L-2,3-Diaminopropanoate <=> AMP + Diphosphate + 2-[(L-Alanin-3-ylcarbamoyl)methyl]-3-(2-aminoethylcarbamoyl)-2-hydroxypropanoate (R12311, EC 6.3.2.55). Catalysed by 2-[(L-alanin-3-ylcarbamoyl)methyl]-3-(2-aminoethylcarbamoyl)-2-hydroxypropanoate/diaminobutyryl-citryl-ethanolamine synthase: CFBP4996_27405.
(7) 2-[(L-Alanin-3-ylcarbamoyl)methyl]-3-(2-aminoethylcarbamoyl)-2-hydroxypropanoate <=> Staphyloferrin B. ATP + 2-[(L-Alanin-3-ylcarbamoyl)methyl]-3-(2-aminoethylcarbamoyl)-2-hydroxypropanoate + 2-Oxoglutarate <=> AMP + Diphosphate + Staphyloferrin B (R12312, EC 6.3.2.56). Catalysed by staphyloferrin B/achromobactin synthase: CFBP4996_27390.

[Methylcitrate cycle (module M00982, partly present)]
(1) Oxaloacetate + Propanoyl-CoA <=> 2-Methylcitrate. Reaction R00931. No gene is listed for this step.
(2) 2-Methylcitrate <=> 2-Methyl-trans-aconitate. Reaction R11263. No gene is listed for this step.
(3) 2-Methyl-trans-aconitate <=> (Z)-But-2-ene-1,2,3-tricarboxylate. Reaction R11264. No gene is listed for this step.
(4) (Z)-But-2-ene-1,2,3-tricarboxylate <=> (2S,3R)-3-Hydroxybutane-1,2,3-tricarboxylate. (2S,3R)-3-Hydroxybutane-1,2,3-tricarboxylate <=> (Z)-But-2-ene-1,2,3-tricarboxylate + H2O (R04425, EC 4.2.1.99). Catalysed by aconitate hydratase 2 / 2-methylisocitrate dehydratase: CFBP4996_24995; aconitate hydratase A / 2-methylisocitrate dehydratase: acnA.
(5) (2S,3R)-3-Hydroxybutane-1,2,3-tricarboxylate <=> Succinate. (2S,3R)-3-Hydroxybutane-1,2,3-tricarboxylate <=> Pyruvate + Succinate (R00409, EC 4.1.3.30). Catalysed by isocitrate/methylisocitrate lyase: aceA; methylisocitrate lyase: prpB (CFBP4996_17835).
(6) Succinate <=> Fumarate. Reaction R02164 (sdhA, CFBP4996_12020, sdhC, sdhD), as in step 8 of module M00009.
(7) Fumarate <=> (S)-Malate. Reaction R01082 (fumC), as in step 9 of module M00009.
(8) (S)-Malate <=> Oxaloacetate. Reaction R00342 (mdh), as in step 10 of module M00009. Alternatively: Reaction R00361 (mqo), as in step 10 of module M00009.

[Pyridoxal phosphate biosynthesis, erythrose-4P => pyridoxal-P (module M00124, partly present)]
(1) D-Erythrose 4-phosphate <=> 4-Phospho-D-erythronate. Reaction R01825. No gene is listed for this step.
(2) 4-Phospho-D-erythronate <=> 2-Oxo-3-hydroxy-4-phosphobutanoate. Reaction R04210. No gene is listed for this step.
(3) 2-Oxo-3-hydroxy-4-phosphobutanoate <=> O-Phospho-4-hydroxy-L-threonine. O-Phospho-4-hydroxy-L-threonine + 2-Oxoglutarate <=> 2-Oxo-3-hydroxy-4-phosphobutanoate + L-Glutamate (R05085, EC 2.6.1.52). Catalysed by phosphoserine aminotransferase: CFBP4996_18365.
(4) O-Phospho-4-hydroxy-L-threonine <=> 2-Amino-3-oxo-4-phosphonooxybutyrate. O-Phospho-4-hydroxy-L-threonine + NAD+ <=> 2-Amino-3-oxo-4-phosphonooxybutyrate + NADH + H+ (R05681, EC 1.1.1.262). Catalysed by 4-hydroxythreonine-4-phosphate dehydrogenase: pdxA (CFBP4996_03915).
(5) 2-Amino-3-oxo-4-phosphonooxybutyrate <=> 3-Amino-2-oxopropyl phosphate. 2-Amino-3-oxo-4-phosphonooxybutyrate <=> 3-Amino-2-oxopropyl phosphate + CO2 (R07406, EC 1.1.1.262). Catalysed by 4-hydroxythreonine-4-phosphate dehydrogenase: pdxA.
(6) 3-Amino-2-oxopropyl phosphate <=> Pyridoxine phosphate. 3-Amino-2-oxopropyl phosphate + 1-Deoxy-D-xylulose 5-phosphate <=> Pyridoxine phosphate + Orthophosphate + 2 H2O (R05838, EC 2.6.99.2). Catalysed by pyridoxine 5-phosphate synthase: CFBP4996_08370.
(7) Pyridoxine phosphate <=> Pyridoxal phosphate. Pyridoxine phosphate + Oxygen <=> Hydrogen peroxide + Pyridoxal phosphate (R00278, EC 1.4.3.5). Catalysed by pyridoxamine 5'-phosphate oxidase: pdxH (CFBP4996_02120).

[Denitrification, nitrate => nitrogen (module M00529, partly present)]
(1) Nitrate <=> Nitrite. Reaction R00798 (CFBP4996_20055, napA, CFBP4996_23315), as in step 1 of module M00531.
- Alternative to step 1: Nitrate <=> Nitrite. 2 Ferrocytochrome + Nitrate <=> 2 Ferricytochrome + Nitrite + H2O (R03071, EC 1.9.6.1). Catalysed by nitrate reductase (cytochrome): napA.
(2) Nitrite <=> Nitric oxide. Nitric oxide + H2O + Ferricytochrome c <=> Nitrite + Ferrocytochrome c + H+ (R00783, EC 1.7.2.1). Catalysed by nitrite reductase (NO-forming): nirK (CFBP4996_23180). Alternatively: Nitric oxide + H2O + Oxidized azurin <=> Nitrite + Reduced azurin + H+ (R00785, EC 1.7.2.1). Catalysed by nitrite reductase (NO-forming): nirK.
(3) Nitric oxide <=> Nitrous oxide. 2 Nitric oxide + 2 Ferrocytochrome c + 2 H+ <=> Nitrous oxide + 2 Ferricytochrome c + H2O (R00294, EC 1.7.2.5). Catalysed by nitric oxide reductase subunit C: CFBP4996_23215; nitric oxide reductase subunit B: CFBP4996_23210.
(4) Nitrous oxide <=> Nitrogen. Reaction R02804. No gene is listed for this step.

[Thiamine biosynthesis, prokaryotes, AIR (+ DXP/glycine) => TMP/TPP (module M00895, partly present)]
(1) Sulfur-carrier protein <=> Adenylyl-[sulfur-carrier protein]. Reaction R07459. No gene is listed for this step.
(2) Adenylyl-[sulfur-carrier protein] <=> Thiocarboxy-[sulfur-carrier protein]. Reaction R07461. No gene is listed for this step.
(3) New starting compound: Glycine <=> Iminoglycine. Glycine + Oxygen <=> Iminoglycine + Hydrogen peroxide (R07463, EC 1.4.3.19). Catalysed by glycine oxidase: thiO (CFBP4996_11655).
(4) 1-Deoxy-D-xylulose 5-phosphate + Iminoglycine + Thiocarboxy-[sulfur-carrier protein] <=> 2-[(2R,5Z)-2-Carboxy-4-methylthiazol-5(2H)-ylidene]ethyl phosphate. 1-Deoxy-D-xylulose 5-phosphate + Iminoglycine + Thiocarboxy-[sulfur-carrier protein] <=> 2-[(2R,5Z)-2-Carboxy-4-methylthiazol-5(2H)-ylidene]ethyl phosphate + Sulfur-carrier protein + 2 H2O (R10247, EC 2.8.1.10). Catalysed by thiazole synthase: CFBP4996_11645.
(5) 2-[(2R,5Z)-2-Carboxy-4-methylthiazol-5(2H)-ylidene]ethyl phosphate <=> 2-(2-Carboxy-4-methylthiazol-5-yl)ethyl phosphate. Reaction R09977. No gene is listed for this step.
(6) New starting compound: Aminoimidazole ribotide <=> 4-Amino-2-methyl-5-(phosphooxymethyl)pyrimidine. Aminoimidazole ribotide + S-Adenosyl-L-methionine <=> 4-Amino-2-methyl-5-(phosphooxymethyl)pyrimidine + 5'-Deoxyadenosine + L-Methionine + Formate + CO (R03472, EC 4.1.99.17). Catalysed by phosphomethylpyrimidine synthase: thiC (CFBP4996_11660).
(7) 4-Amino-2-methyl-5-(phosphooxymethyl)pyrimidine <=> 4-Amino-5-hydroxymethyl-2-methylpyrimidine diphosphate. Reaction R04509 (thiD), as in step 3 of module M00899.
(8) 4-Amino-5-hydroxymethyl-2-methylpyrimidine diphosphate + 2-(2-Carboxy-4-methylthiazol-5-yl)ethyl phosphate <=> Thiamin monophosphate. 4-Amino-5-hydroxymethyl-2-methylpyrimidine diphosphate + 2-(2-Carboxy-4-methylthiazol-5-yl)ethyl phosphate <=> Thiamin monophosphate + Diphosphate + CO2 (R10712, EC 2.5.1.3). Catalysed by thiamine-phosphate pyrophosphorylase: thiE, CFBP4996_18665.
(9) Thiamin monophosphate <=> Thiamin diphosphate. Reaction R00617. No gene is listed for this step.

[Pyrimidine degradation, uracil => beta-alanine, thymine => 3-aminoisobutanoate (module M00046, partly present)]
(1) Uracil <=> 5,6-Dihydrouracil. Reaction R00978 or R00977. No gene is listed for this step.
(2) 5,6-Dihydrouracil <=> 3-Ureidopropionate. 5,6-Dihydrouracil + H2O <=> 3-Ureidopropionate (R02269, EC 3.5.2.2). Catalysed by dihydropyrimidinase: hydA (CFBP4996_10300).
(3) 3-Ureidopropionate <=> beta-Alanine. 3-Ureidopropionate + H2O <=> beta-Alanine + CO2 + Ammonia (R00905, EC 3.5.1.6). Catalysed by beta-ureidopropionase / N-carbamoyl-L-amino-acid hydrolase: CFBP4996_01305, CFBP4996_10295, CFBP4996_22185, CFBP4996_23100.
(4) New starting compound: Thymine <=> (R)-5,6-Dihydrothymine. Reaction R01415 or R11026. No gene is listed for this step.
(5) (R)-5,6-Dihydrothymine <=> (R)-3-Ureidoisobutyrate. (R)-5,6-Dihydrothymine + H2O <=> (R)-3-Ureidoisobutyrate (R03055, EC 3.5.2.2). Catalysed by dihydropyrimidinase: hydA.
(6) (R)-3-Ureidoisobutyrate <=> (R)-3-Amino-2-methylpropanoate. (R)-3-Ureidoisobutyrate + H2O <=> (R)-3-Amino-2-methylpropanoate + CO2 + Ammonia (R04666, EC 3.5.1.6). Catalysed by beta-ureidopropionase / N-carbamoyl-L-amino-acid hydrolase: CFBP4996_01305, CFBP4996_10295, CFBP4996_22185, CFBP4996_23100.

[Glucuronate degradation, glucuronate => pyruvate + glyceraldehyde-3P (module M00061, partly present)]
(1) D-Glucuronate <=> D-Fructuronate. Reaction R01482. No gene is listed for this step.
(2) D-Fructuronate <=> D-Mannonate. D-Mannonate + NAD+ <=> D-Fructuronate + NADH + H+ (R02454, EC 1.1.1.57). Catalysed by fructuronate reductase: CFBP4996_21700.
(3) D-Mannonate <=> 2-Dehydro-3-deoxy-D-gluconate. D-Mannonate <=> 2-Dehydro-3-deoxy-D-gluconate + H2O (R05606, EC 4.2.1.8). Catalysed by mannonate dehydratase: uxuA (CFBP4996_15755), CFBP4996_24375.
(4) 2-Dehydro-3-deoxy-D-gluconate <=> 2-Dehydro-3-deoxy-6-phospho-D-gluconate. ATP + 2-Dehydro-3-deoxy-D-gluconate <=> ADP + 2-Dehydro-3-deoxy-6-phospho-D-gluconate (R01541, EC 2.7.1.45). Catalysed by 2-dehydro-3-deoxygluconokinase: CFBP4996_09855.
(5) 2-Dehydro-3-deoxy-6-phospho-D-gluconate <=> Pyruvate + D-Glyceraldehyde 3-phosphate. Reaction R05605 (CFBP4996_23805), as in step 4 of module M00008.

[Pantothenate biosynthesis, valine/L-aspartate => pantothenate (module M00119, partly present)]
(1) L-Valine <=> 3-Methyl-2-oxobutanoic acid. Reaction R01214 (CFBP4996_02700, CFBP4996_27650), as in step 5 of module M00019.
(2) 3-Methyl-2-oxobutanoic acid <=> 2-Dehydropantoate. 5,10-Methylenetetrahydrofolate + 3-Methyl-2-oxobutanoic acid + H2O <=> Tetrahydrofolate + 2-Dehydropantoate (R01226, EC 2.1.2.11). Catalysed by 3-methyl-2-oxobutanoate hydroxymethyltransferase: panB (CFBP4996_17045), panB (CFBP4996_28015), panB (CFBP4996_28235).
(3) 2-Dehydropantoate <=> (R)-Pantoate. (R)-Pantoate + NADP+ <=> 2-Dehydropantoate + NADPH + H+ (R02472, EC 1.1.1.169). Catalysed by 2-dehydropantoate 2-reductase: CFBP4996_22420.
(4) New starting compound: L-Aspartate <=> beta-Alanine. Reaction R00489. No gene is listed for this step.
(5) (R)-Pantoate + beta-Alanine <=> Pantothenate. ATP + (R)-Pantoate + beta-Alanine <=> AMP + Diphosphate + Pantothenate (R02473, EC 6.3.2.1). Catalysed by pantoate--beta-alanine ligase: panC (CFBP4996_17040), panC (CFBP4996_28230).

[Purine degradation, xanthine => urea (module M00546, partly present)]
(1) Xanthine <=> Urate. Reaction R02103 (xdhA, xdhB), as in step 7 of module M00958.
(2) Urate <=> 5-Hydroxyisourate. Urate + NADH + H+ + Oxygen <=> 5-Hydroxyisourate + NAD+ + H2O (R09514, EC 1.14.13.113). Catalysed by FAD-dependent urate hydroxylase: CFBP4996_14720.
(3) 5-Hydroxyisourate <=> 5-Hydroxy-2-oxo-4-ureido-2,5-dihydro-1H-imidazole-5-carboxylate. 5-Hydroxyisourate + H2O <=> 5-Hydroxy-2-oxo-4-ureido-2,5-dihydro-1H-imidazole-5-carboxylate (R06601, EC 3.5.2.17). Catalysed by 5-hydroxyisourate hydrolase: uraH (CFBP4996_09995).
(4) 5-Hydroxy-2-oxo-4-ureido-2,5-dihydro-1H-imidazole-5-carboxylate <=> (S)-Allantoin. Reaction R06604. No gene is listed for this step.
(5) (S)-Allantoin <=> Allantoate. (S)-Allantoin + H2O <=> Allantoate (R02425, EC 3.5.2.5). Catalysed by allantoinase: CFBP4996_22180; allantoinase: puuE (CFBP4996_10020).
(6) Allantoate <=> Urea. Reaction R02422. No gene is listed for this step.

[Phenylalanine biosynthesis, chorismate => phenylpyruvate => phenylalanine (module M00024, partly present)]
(1) Chorismate <=> Prephenate (R01715, EC 5.4.99.5). Catalysed by chorismate mutase: CFBP4996_12315.
(2) Prephenate <=> Phenylpyruvate. Prephenate <=> Phenylpyruvate + H2O + CO2 (R01373, EC 4.2.1.51). Catalysed by prephenate dehydratase: CFBP4996_13470.
(3) Phenylpyruvate <=> L-Phenylalanine. L-Phenylalanine + 2-Oxoglutarate <=> Phenylpyruvate + L-Glutamate (R00694, EC 2.6.1.1, 2.6.1.9). Catalysed by aspartate aminotransferase: CFBP4996_05735, CFBP4996_09335, CFBP4996_11190, CFBP4996_19425, CFBP4996_22255, CFBP4996_28105; histidinol-phosphate aminotransferase: CFBP4996_03435, hisC.

[GABA (gamma-Aminobutyrate) shunt (module M00027, partly present)]
(1) L-Glutamate <=> 4-Aminobutanoate. Reaction R00261. No gene is listed for this step.
(2) 4-Aminobutanoate <=> Succinate semialdehyde. 4-Aminobutanoate + Pyruvate <=> Succinate semialdehyde + L-Alanine (R10178, EC 2.6.1.96). Catalysed by 4-aminobutyrate---pyruvate transaminase: CFBP4996_15985, CFBP4996_28150.
(3) Succinate semialdehyde <=> Succinate. Succinate semialdehyde + NAD+ + H2O <=> Succinate + NADH + H+ (R00713, EC 1.2.1.16). Catalysed by succinate-semialdehyde dehydrogenase / glutarate-semialdehyde dehydrogenase: CFBP4996_16625, CFBP4996_17115, CFBP4996_17900, CFBP4996_18920, CFBP4996_27890. Alternatively: Succinate semialdehyde + NADP+ + H2O <=> Succinate + NADPH + H+ (R00714, EC 1.2.1.16, 1.2.1.79). Catalysed by succinate-semialdehyde dehydrogenase / glutarate-semialdehyde dehydrogenase: CFBP4996_16625, CFBP4996_17115, CFBP4996_17900, CFBP4996_18920, CFBP4996_27890.

[Methionine degradation (module M00035, partly present)]
(1) L-Methionine <=> S-Adenosyl-L-methionine. Orthophosphate + Diphosphate + S-Adenosyl-L-methionine <=> ATP + L-Methionine + H2O (R00177, EC 2.5.1.6). Catalysed by S-adenosylmethionine synthetase: metK (CFBP4996_00190).
(2) S-Adenosyl-L-methionine <=> S-Adenosyl-L-homocysteine. S-Adenosyl-L-methionine + DNA cytosine <=> S-Adenosyl-L-homocysteine + 5-Methylcytosine in DNA (R04858, EC 2.1.1.37). Catalysed by DNA (cytosine-5)-methyltransferase 1: CFBP4996_18210.
(3) S-Adenosyl-L-homocysteine <=> L-Homocysteine. S-Adenosyl-L-homocysteine + H2O <=> Adenosine + L-Homocysteine (R00192, EC 3.13.2.1). Catalysed by adenosylhomocysteinase: ahcY (CFBP4996_13130).
(4) L-Serine + L-Homocysteine <=> L-Cystathionine. Reaction R01290. No gene is listed for this step.

[GABA biosynthesis, prokaryotes, putrescine => GABA (module M00136, partly present)]
(1) Putrescine <=> gamma-L-Glutamylputrescine. Reaction R07414. No gene is listed for this step.
(2) gamma-L-Glutamylputrescine <=> gamma-Glutamyl-gamma-aminobutyraldehyde. gamma-L-Glutamylputrescine + H2O + Oxygen <=> gamma-Glutamyl-gamma-aminobutyraldehyde + Ammonia + Hydrogen peroxide (R07415, EC 1.4.3.-). Catalysed by gamma-glutamylputrescine oxidase: CFBP4996_01175, CFBP4996_13905, CFBP4996_20520.
(3) gamma-Glutamyl-gamma-aminobutyraldehyde <=> 4-(L-gamma-Glutamylamino)butanoate. gamma-Glutamyl-gamma-aminobutyraldehyde + NAD+ + H2O <=> 4-(L-gamma-Glutamylamino)butanoate + NADH + H+ (R07417, EC 1.2.1.99). Catalysed by 4-(gamma-glutamylamino)butanal dehydrogenase: CFBP4996_22725. Alternatively: gamma-Glutamyl-gamma-aminobutyraldehyde + NADP+ + H2O <=> 4-(L-gamma-Glutamylamino)butanoate + NADPH + H+ (R07418, EC 1.2.1.99). Catalysed by 4-(gamma-glutamylamino)butanal dehydrogenase: CFBP4996_22725.
(4) 4-(L-gamma-Glutamylamino)butanoate <=> 4-Aminobutanoate. Reaction R07419. No gene is listed for this step.

[CMP-KDO biosynthesis, ribulose-5P => CMP-KDO (module M00063, partly present)]
(1) D-Ribulose 5-phosphate <=> D-Arabinose 5-phosphate. D-Arabinose 5-phosphate <=> D-Ribulose 5-phosphate (R01530, EC 5.3.1.13). Catalysed by arabinose-5-phosphate isomerase: CFBP4996_18785.
(2) D-Arabinose 5-phosphate <=> 3-Deoxy-D-manno-octulosonate 8-phosphate. 3-Deoxy-D-manno-octulosonate 8-phosphate + Orthophosphate <=> Phosphoenolpyruvate + D-Arabinose 5-phosphate + H2O (R03254, EC 2.5.1.55). Catalysed by 2-dehydro-3-deoxyphosphooctonate aldolase (KDO 8-P synthase): kdsA (CFBP4996_05410).
(3) 3-Deoxy-D-manno-octulosonate 8-phosphate <=> 3-Deoxy-D-manno-octulosonate. Reaction R03350. No gene is listed for this step.
(4) 3-Deoxy-D-manno-octulosonate <=> CMP-3-deoxy-D-manno-octulosonate. CTP + 3-Deoxy-D-manno-octulosonate <=> Diphosphate + CMP-3-deoxy-D-manno-octulosonate (R03351, EC 2.7.7.38). Catalysed by 3-deoxy-manno-octulosonate cytidylyltransferase (CMP-KDO synthetase): CFBP4996_13475.

[C1-unit interconversion, prokaryotes (module M00140, partly present)]
(1) Tetrahydrofolate <=> 5,10-Methylenetetrahydrofolate. Reaction R00945 (CFBP4996_04220, CFBP4996_22765), as in step 4 of module M00975.
(2) 5,10-Methylenetetrahydrofolate <=> 5,10-Methenyltetrahydrofolate. 5,10-Methylenetetrahydrofolate + NADP+ <=> 5,10-Methenyltetrahydrofolate + NADPH (R01220, EC 1.5.1.5). Catalysed by methylenetetrahydrofolate dehydrogenase (NADP+) / methenyltetrahydrofolate cyclohydrolase: CFBP4996_01105.
(3) 5,10-Methenyltetrahydrofolate <=> 10-Formyltetrahydrofolate. 5,10-Methenyltetrahydrofolate + H2O <=> 10-Formyltetrahydrofolate + H+ (R01655, EC 3.5.4.9). Catalysed by methylenetetrahydrofolate dehydrogenase (NADP+) / methenyltetrahydrofolate cyclohydrolase: CFBP4996_01105.
(4) 10-Formyltetrahydrofolate <=> Tetrahydrofolate. Reaction R00943. No gene is listed for this step.

[Isoleucine biosynthesis, pyruvate => 2-oxobutanoate (module M00535, partly present)]
(1) Pyruvate <=> (R)-2-Methylmalate. Reaction R07399. No gene is listed for this step.
(2) (R)-2-Methylmalate <=> 2-Methylmaleate. (R)-2-Methylmalate <=> 2-Methylmaleate + H2O (R03896, EC 4.2.1.35). Catalysed by 3-isopropylmalate/(R)-2-methylmalate dehydratase large subunit: leuC; 3-isopropylmalate/(R)-2-methylmalate dehydratase small subunit: leuD.
(3) 2-Methylmaleate <=> D-erythro-3-Methylmalate. 2-Methylmaleate + H2O <=> D-erythro-3-Methylmalate (R03898, EC 4.2.1.35). Catalysed by 3-isopropylmalate/(R)-2-methylmalate dehydratase large subunit: leuC; 3-isopropylmalate/(R)-2-methylmalate dehydratase small subunit: leuD.
(4) D-erythro-3-Methylmalate <=> 2-Oxobutanoate. 2-Oxobutanoate + CO2 + NADH + H+ <=> D-erythro-3-Methylmalate + NAD+ (R00994, EC 1.1.1.85). Catalysed by 3-isopropylmalate dehydrogenase: leuB.

[Hydroxyproline degradation, trans-4-hydroxy-L-proline => 2-oxoglutarate (module M00948, partly present)]
(1) Hydroxyproline <=> cis-4-Hydroxy-D-proline (R03296, EC 5.1.1.8). Catalysed by 4-hydroxyproline epimerase: CFBP4996_22695.
(2) cis-4-Hydroxy-D-proline <=> 1-Pyrroline-4-hydroxy-2-carboxylate. Reaction R11428. No gene is listed for this step.
(3) 1-Pyrroline-4-hydroxy-2-carboxylate <=> 2,5-Dioxopentanoate. 1-Pyrroline-4-hydroxy-2-carboxylate + H2O <=> 2,5-Dioxopentanoate + Ammonia (R02280, EC 3.5.4.22). Catalysed by 1-pyrroline-4-hydroxy-2-carboxylate deaminase: CFBP4996_24715.
(4) 2,5-Dioxopentanoate <=> 2-Oxoglutarate. 2,5-Dioxopentanoate + NADP+ + H2O <=> 2-Oxoglutarate + NADPH + H+ (R00264, EC 1.2.1.26, 1.2.1.3). Catalysed by aldehyde dehydrogenase (NAD+): CFBP4996_16615, CFBP4996_20545; 2,5-dioxopentanoate dehydrogenase: CFBP4996_15765.

[Dimethylsulfoniopropionate (DMSP) degradation, demethylation pathway, DMSP => methanethiol (module M00990, partly present)]
(1) S,S-Dimethyl-beta-propiothetin <=> 3-(Methylthio)propanoate. Reaction R10333. No gene is listed for this step.
(2) 3-(Methylthio)propanoate <=> 3-(Methylthio)propanoyl-CoA. ATP + 3-(Methylthio)propanoate + CoA <=> AMP + Diphosphate + 3-(Methylthio)propanoyl-CoA (R10820, EC 6.2.1.44). Catalysed by 3-(methylthio)propionyl---CoA ligase: CFBP4996_27585.
(3) 3-(Methylthio)propanoyl-CoA <=> 3-(Methylthio)acryloyl-CoA. 3-(Methylthio)propanoyl-CoA + Acceptor <=> 3-(Methylthio)acryloyl-CoA + Reduced acceptor (R11130, EC 1.3.99.41). Catalysed by 3-(methylsulfanyl)propanoyl-CoA dehydrogenase: CFBP4996_00665, CFBP4996_01980, CFBP4996_22055.
(4) 3-(Methylthio)acryloyl-CoA <=> Methanethiol + Acetaldehyde. 3-(Methylthio)acryloyl-CoA + 2 H2O <=> Acetaldehyde + Methanethiol + CoA + CO2 (R10936, EC 4.2.1.155). Catalysed by (methylthio)acryloyl-CoA hydratase: CFBP4996_22065.

[UDP-MurNAc biosynthesis, anhMurNAc => UDP-MurNAc (module M00996, partly present)]
(1) 1,6-Anhydro-N-acetyl-beta-muramate <=> N-Acetylmuramic acid 6-phosphate. ATP + 1,6-Anhydro-N-acetyl-beta-muramate + H2O <=> ADP + N-Acetylmuramic acid 6-phosphate (R12755, EC 2.7.1.170). Catalysed by anhydro-N-acetylmuramic acid kinase: CFBP4996_07465.
(2) N-Acetylmuramic acid 6-phosphate <=> N-Acetylmuramate. Reaction R11785. No gene is listed for this step.
(3) N-Acetylmuramate <=> N-Acetylmuramic acid alpha-1-phosphate. N-Acetylmuramate + ATP <=> N-Acetylmuramic acid alpha-1-phosphate + ADP (R11024, EC 2.7.1.221). Catalysed by N-acetylmuramate 1-kinase: tsaE (CFBP4996_13120).
(4) N-Acetylmuramic acid alpha-1-phosphate <=> UDP-N-acetylmuramate. N-Acetylmuramic acid alpha-1-phosphate + UTP <=> UDP-N-acetylmuramate + Diphosphate (R11025, EC 2.7.7.99). Catalysed by N-acetyl-alpha-D-muramate 1-phosphate uridylyltransferase: CFBP4996_13115.

[C10-C20 isoprenoid biosynthesis, bacteria (module M00364, partly present)]
(1) Dimethylallyl diphosphate + Isopentenyl diphosphate <=> Geranyl diphosphate. Dimethylallyl diphosphate + Isopentenyl diphosphate <=> Diphosphate + Geranyl diphosphate (R01658, EC 2.5.1.1). Catalysed by farnesyl diphosphate synthase: CFBP4996_12430.
(2) Geranyl diphosphate + Isopentenyl diphosphate <=> trans,trans-Farnesyl diphosphate. Geranyl diphosphate + Isopentenyl diphosphate <=> Diphosphate + trans,trans-Farnesyl diphosphate (R02003, EC 2.5.1.10). Catalysed by farnesyl diphosphate synthase: CFBP4996_12430.
(3) trans,trans-Farnesyl diphosphate + Isopentenyl diphosphate <=> Geranylgeranyl diphosphate. Reaction R02061. No gene is listed for this step.

[Toluene degradation, toluene => benzoate (module M00538, partly present)]
(1) Toluene <=> Benzyl alcohol. Reaction R02550. No gene is listed for this step.
(2) Benzyl alcohol <=> Benzaldehyde. Benzyl alcohol + NAD+ <=> Benzaldehyde + NADH + H+ (R01763, EC 1.1.1.90). Catalysed by aryl-alcohol dehydrogenase: CFBP4996_28875.
(3) Benzaldehyde <=> Benzoate. Benzaldehyde + NAD+ + H2O <=> Benzoate + NADH + H+ (R01419, EC 1.2.1.28). Catalysed by benzaldehyde dehydrogenase (NAD): CFBP4996_28870.

[Glycogen degradation, glycogen => glucose-6P (module M00855, partly present)]
(1) Starch <=> D-Glucose 1-phosphate. Starch + Orthophosphate <=> Amylose + D-Glucose 1-phosphate (R02111, EC 2.4.1.1). Catalysed by glycogen phosphorylase: CFBP4996_21500; glycogen debranching enzyme: glgX (CFBP4996_21475).
(2) D-Glucose 1-phosphate <=> D-Glucose 6-phosphate (R08639, EC 5.4.2.2). Catalysed by phosphoglucomutase: CFBP4996_21480.

[Further reactions]
- 3-Hydroxypropionyl-CoA <=> Propenoyl-CoA. 3-Hydroxypropionyl-CoA <=> Propenoyl-CoA + H2O (R03045, EC 4.2.1.17). Catalysed by enoyl-CoA hydratase: CFBP4996_14530; 3-hydroxyacyl-CoA dehydrogenase / enoyl-CoA hydratase / 3-hydroxybutyryl-CoA epimerase: CFBP4996_00675.
- Catechol <=> 2-Hydroxymuconate semialdehyde. Catechol + Oxygen <=> 2-Hydroxymuconate semialdehyde (R00816, EC 1.13.11.2). Catalysed by catechol 2,3-dioxygenase: CFBP4996_02340, CFBP4996_02855.
- 2-Hydroxymuconate <=> gamma-Oxalocrotonate (R03966, EC 5.3.2.6). Catalysed by 4-oxalocrotonate tautomerase: CFBP4996_20845, CFBP4996_27945.
- 4-Methylcatechol <=> 2-Hydroxy-5-methyl-cis,cis-muconic semialdehyde. 4-Methylcatechol + Oxygen <=> 2-Hydroxy-5-methyl-cis,cis-muconic semialdehyde (R05295, EC 1.13.11.2). Catalysed by catechol 2,3-dioxygenase: CFBP4996_02340, CFBP4996_02855.
- 2-Hydroxy-5-methyl-cis,cis-muconate <=> 2-Oxo-5-methyl-cis-muconate (R05389, EC 5.3.2.6). Catalysed by 4-oxalocrotonate tautomerase: CFBP4996_20845, CFBP4996_27945.
- Pyruvate <=> Oxaloacetate. ATP + Pyruvate + HCO3- <=> ADP + Orthophosphate + Oxaloacetate (R00344, EC 6.4.1.1). Catalysed by pyruvate carboxylase: pyc (CFBP4996_12455).
- Acetoacetyl-CoA <=> (R)-3-Hydroxybutanoyl-CoA. (R)-3-Hydroxybutanoyl-CoA + NADP+ <=> Acetoacetyl-CoA + NADPH + H+ (R01977, EC 1.1.1.36). Catalysed by acetoacetyl-CoA reductase: phbB (CFBP4996_12665).
- (2S)-Ethylmalonyl-CoA <=> (2R)-Ethylmalonyl-CoA (R09979, EC 5.1.99.1). Catalysed by methylmalonyl-CoA/ethylmalonyl-CoA epimerase: mce.
- 2-Oxoglutarate <=> L-Glutamate. L-Glutamate + NADP+ + H2O <=> 2-Oxoglutarate + Ammonia + NADPH + H+ (R00248, EC 1.4.1.13). Catalysed by glutamate synthase (NADPH) large chain: CFBP4996_13675, gltB (CFBP4996_18835); glutamate synthase (NADPH) small chain: CFBP4996_18825.
- 5'-Methylthioadenosine <=> 5-Methylthio-D-ribose. 5'-Methylthioadenosine + H2O <=> Adenine + 5-Methylthio-D-ribose (R01401, EC 3.2.2.9). Catalysed by adenosylhomocysteine nucleosidase: CFBP4996_14335.
- 5'-Methylthioadenosine <=> S-Methyl-5-thio-D-ribose 1-phosphate. 5'-Methylthioadenosine + Orthophosphate <=> Adenine + S-Methyl-5-thio-D-ribose 1-phosphate (R01402, EC 2.4.2.28). Catalysed by purine-nucleoside/S-methyl-5'-thioadenosine phosphorylase / adenosine deaminase: pgeF.
- Geranylgeranyl diphosphate <=> Prephytoene diphosphate. 2 Geranylgeranyl diphosphate <=> Diphosphate + Prephytoene diphosphate (R02065, EC 2.5.1.32). Catalysed by 15-cis-phytoene synthase: CFBP4996_06155.
- Prephytoene diphosphate <=> 15-cis-Phytoene. Prephytoene diphosphate <=> Diphosphate + 15-cis-Phytoene (R04218, EC 2.5.1.32). Catalysed by 15-cis-phytoene synthase: CFBP4996_06155.
- trans-Anhydromevalonate 5-phosphate <=> Isopentenyl phosphate. trans-Anhydromevalonate 5-phosphate <=> Isopentenyl phosphate + CO2 (R12895, EC 4.1.1.126). Catalysed by flavin prenyltransferase: CFBP4996_23240.
- (5S,6S)-6-Amino-5-hydroxycyclohexa-1,3-diene-1-carboxylate <=> (1R,6S)-6-Amino-5-oxocyclohex-2-ene-1-carboxylate (R09707, EC 5.3.3.17). Catalysed by trans-2,3-dihydro-3-hydroxyanthranilate isomerase: CFBP4996_05105.
- 5-Oxopentanoate <=> Glutarate. 5-Oxopentanoate + NAD+ + H2O <=> Glutarate + NADH + H+ (R02401, EC 1.2.1.20). Catalysed by succinate-semialdehyde dehydrogenase / glutarate-semialdehyde dehydrogenase: CFBP4996_16625, CFBP4996_17115, CFBP4996_17900, CFBP4996_18920, CFBP4996_27890.
- Glutarate <=> Glutaryl-CoA. Glutarate + Succinyl-CoA <=> Glutaryl-CoA + Succinate (R13035, EC 2.8.3.-). Catalysed by glutaryl-CoA transferase: CFBP4996_08960.
- Glutaryl-CoA <=> Crotonoyl-CoA. Glutaryl-CoA + Electron-transferring flavoprotein <=> Crotonoyl-CoA + Reduced electron-transferring flavoprotein + CO2 (R02488, EC 1.3.8.6). Catalysed by glutaryl-CoA dehydrogenase: CFBP4996_23415.
- Chorismate <=> Isochorismate (R01717, EC 5.4.4.2). Catalysed by isochorismate synthase: CFBP4996_23350.
- Hydroxypyruvate <=> D-Glycerate. D-Glycerate + NAD+ <=> Hydroxypyruvate + NADH + H+ (R01388, EC 1.1.1.26, 1.1.1.81). Catalysed by glyoxylate reductase: CFBP4996_13360; glyoxylate/hydroxypyruvate reductase: CFBP4996_16590, CFBP4996_21355.
- D-Glycerate <=> 2-Phospho-D-glycerate. D-Glycerate + ATP <=> 2-Phospho-D-glycerate + ADP (R08572, EC 2.7.1.165). Catalysed by glycerate 2-kinase: CFBP4996_20340; glycerate 2-kinase: CFBP4996_15635.
- 2-Phosphoglycolate <=> Glycolate. 2-Phosphoglycolate + H2O <=> Glycolate + Orthophosphate (R01334, EC 3.1.3.18). Catalysed by phosphoglycolate phosphatase: CFBP4996_01810, CFBP4996_05640, CFBP4996_06395.
- Glycolate + Oxygen <=> Glyoxylate + Hydrogen peroxide (R00475, EC 1.1.3.15). Catalysed by glycolate dehydrogenase FAD-linked subunit: CFBP4996_01630; glycolate dehydrogenase FAD-binding subunit: CFBP4996_01635; glycolate dehydrogenase iron-sulfur subunit: glcF (CFBP4996_01640).
- Glyoxylate + L-Glutamate <=> 2-Oxoglutarate + Glycine. Glycine + 2-Oxoglutarate <=> Glyoxylate + L-Glutamate (R00372, EC 2.6.1.-). Catalysed by 2-aminoadipate transaminase: CFBP4996_27660.
- Glyoxylate <=> Glycine. L-Alanine + Glyoxylate <=> Pyruvate + Glycine (R00369, EC 2.6.1.-). Catalysed by 2-aminoadipate transaminase: CFBP4996_27660.
- Hydroxypyruvate <=> D-Glycerate. D-Glycerate + NADP+ <=> Hydroxypyruvate + NADPH + H+ (R01392, EC 1.1.1.79, 1.1.1.81). Catalysed by glyoxylate/hydroxypyruvate reductase: CFBP4996_16590, CFBP4996_21355.
- Demethylmenaquinol <=> Menaquinol. Demethylmenaquinol + S-Adenosyl-L-methionine <=> Menaquinol + S-Adenosyl-L-homocysteine (R09736, EC 2.1.1.163). Catalysed by demethylmenaquinone methyltransferase / 2-methoxy-6-polyprenyl-1,4-benzoquinol methylase: ubiE.
